S1SBMLmodel (MolecularBioinformatics/NAD-GSMM): Cardiolipin synthesis
Organism: Homo sapiens
9 reactions and 7 genes.

- ATP + Glycerol → ADP + sn-Glycerol 3-phosphate + H in the unknownCompartment1. GLYK ATP + Glycerol --> ADP + sn-Glycerol 3-phosphate (EC 2.7.1.30), encoded by GK.
- sn-Glycerol 3-phosphate [unknownCompartment1] + 1.64 Proton Motive Force [unknownCompartment2] → sn-Glycerol 3-phosphate [unknownCompartment2] + 1.64 Proton Motive Force [unknownCompartment1]. GLYC3Ptm Glycerol 3-phosphate transport - diffusion, no gene assigned.
- sn-Glycerol 3-phosphate + Palmitoyl-CoA → 1-Acyl-sn-glycerol 3-phosphate + CoA in the unknownCompartment2. GPAMm hsB MitoCore sn-Glycerol 3-phosphate + Acyl-CoA --> 1-Acyl-sn-glycerol 3-phosphate + CoA (EC 2.3.1.15), encoded by GPAT2.
- CDP-diacylglycerol + sn-Glycerol 3-phosphate → CMP + H + Phosphatidylglycerophosphate in the unknownCompartment2. PGPPTm CDP-diacylglycerol + sn-Glycerol 3-phosphate --> CMP + Phosphatidylglycerophosphate (EC 2.7.8.5), encoded by PGS1.
- H2O + Phosphatidylglycerophosphate → Phosphatidylglycerol + Orthophosphate in the unknownCompartment2. PGPP hsm MitoCore Phosphatidylglycerophosphate + H2O --> Phosphatidylglycerol + Orthophosphate (EC 3.1.3.27), encoded by PTPMT1.
- CDP-diacylglycerol + Phosphatidylglycerol → Cardiolipin + CMP + H in the unknownCompartment2. CLS hsm MitoCore Phosphatidylglycerol + CDP-diacylglycerol --> Cardiolipin + CMP (EC 2.7.8.41), encoded by CRLS1.
- 2 Phosphatidylglycerol ⇌ Cardiolipin + Glycerol in the unknownCompartment2. CLPN MitoCore 2 Phosphatidylglycerol --> Cardiolipin + Glycerol (EC 2.7.8.-), encoded by CRLS1.
- CTP + H + Phosphatidate ⇌ CDP-diacylglycerol + Diphosphate in the unknownCompartment2. CDSm CTP + Phosphatidate --> Diphosphate + CDP-diacylglycerol (EC 2.7.7.41), encoded by TAMM41.
- ATP + CMP ⇌ ADP + CDP in the unknownCompartment2. CYTK1m ATP + CMP --> ADP + CDP (EC 2.7.4.14), encoded by CMPK2.